Riboflavin metabolism in Limosilactobacillus reuteri
Subsystem of Lactobacillus reuteri strain I49 (Tjmoutinho/Lactobacillus), a genome-scale metabolic model of Limosilactobacillus reuteri. It holds 8 reactions and 6 genes.
The model file names no subsystems; reactions are grouped by the subsystem or pathway that their identifiers have in BiGG, VMH, KEGG or MetaCyc, so a group may be only a fragment of its pathway.

1. D-ribulose 5-phosphate formate-lyase (L-3,4-dihydroxybutan-2-one 4-phosphate-forming), EC 4.1.99.12
   D-Ribulose5-phosphate => Formate + H+ + 3-4-dihydroxy-2-butanone4-phosphate  (cytosol)
   Genes: (1598_._349_._peg_._237 or 1598_._349_._peg_._936) and 1598_._349_._peg_._237

2. 5-amino-6-(D-ribitylamino)uracil butanedionetransferase, EC 2.5.1.78
   4--1-D-Ribitylamino-5-aminouracil + 3-4-dihydroxy-2-butanone4-phosphate <=> 2 H2O + Phosphate + H+ + 6-7-Dimethyl-8--1-D-ribityllumazine  (cytosol)
   Genes: 1598_._349_._peg_._236

3. 6,7-Dimethyl-8-(1-D-ribityl)lumazine:6,7-dimethyl-8-(1-D-ribityl)lumazine 2,3-butanediyltransferase, EC 2.5.1.9
   H+ + 2 6-7-Dimethyl-8--1-D-ribityllumazine => Riboflavin + 4--1-D-Ribitylamino-5-aminouracil  (cytosol)
   Genes: 1598_._349_._peg_._238

4. ATP:riboflavin 5'-phosphotransferase, EC 2.7.1.26
   ATP + Riboflavin <=> ADP + FMN + H+  (cytosol)
   Genes: 1598_._349_._peg_._342 and 1598_._349_._peg_._342

5. ATP:FMN adenylyltransferase, EC 2.7.7.2
   ATP + FMN => PPi + FAD  (cytosol)
   Genes: 1598_._349_._peg_._342 and 1598_._349_._peg_._342

6. GTP 7,8-8,9-dihydrolase (diphosphate-forming), EC 3.5.4.25
   3 H2O + GTP => PPi + Formate + 3 H+ + 2,5-Diamino-6-(5'-phosphoribosylamino)-4-pyrimidineone  (cytosol)
   Genes: 1598_._349_._peg_._237

7. 2,5-Diamino-6-hydroxy-4-(5-phosphoribosylamino)-pyrimidine 2-aminohydrolase, EC 3.5.4.26
   H2O + H+ + 2,5-Diamino-6-(5'-phosphoribosylamino)-4-pyrimidineone => NH3 + 5-Amino-6--5-phosphoribosylaminouracil  (cytosol)
   Genes: 1598_._349_._peg_._239 and 1598_._349_._peg_._239

8. 5-amino-6-(5-phosphoribitylamino)uracil:NADP+ 1'-oxidoreductase, EC 1.1.1.193
   NADP + 5-Amino-6--5-phosphoribitylaminouracil <=> NADPH + H+ + 5-Amino-6--5-phosphoribosylaminouracil  (cytosol)
   Genes: 1598_._349_._peg_._239 or 1598_._349_._peg_._239

Genes: 1598_._349_._peg_._237, 1598_._349_._peg_._936, 1598_._349_._peg_._342, 1598_._349_._peg_._236, 1598_._349_._peg_._238, 1598_._349_._peg_._239